Pathway: Nitrogen cycle - Olivibacter sp. LS-1
KEGG pathway oli01310
Organism: Olivibacter sp. LS-1 (Prokaryotes > Bacteria > Bacteroidota > Olivibacter)
The steps and any description are KEGG's general ones. This genome's genes are matched to them by orthology.
Class: Pathway map

[Assimilatory nitrate reduction, nitrate => ammonia (module M00531, partly present)]
1) Nitrate => Nitrite. Nitrite + H2O + 2 Oxidized ferredoxin <=> Nitrate + 2 Reduced ferredoxin (R00791, EC 1.7.7.2). Catalysed by ferredoxin-nitrate reductase: FKG96_16000. Alternatively: Nitrite + Acceptor + H2O <=> Nitrate + Reduced acceptor (R00798, EC 1.7.99.-). Catalysed by assimilatory nitrate reductase catalytic subunit: FKG96_10860.
2) Nitrite => Ammonia. Ammonia + 3 NAD+ + 2 H2O <=> Nitrite + 3 NADH + 3 H+ (R00787, EC 1.7.1.15). Catalysed by nitrite reductase (NADH) large subunit: nirB (FKG96_15975); nitrite reductase (NADH) small subunit: nirD (FKG96_15970).
